One subsystem of Published model iCA1273, a genome-scale metabolic model of an organism that the file does not name: 1 reaction and 1 gene.
The model file names no subsystems; reactions are grouped by the subsystem or pathway that their identifiers have in BiGG, VMH, KEGG or MetaCyc, so a group may be only a fragment of its pathway.

1. uracil transport in via proton symport reversible periplasm
   H+ [periplasm] + Uracil [periplasm] <=> H+ [cytosol] + Uracil [cytosol]
   Genes: ECW_m1116

Subsystem: Transport, periplasmatic